Sulfur cycle - Methylorubrum thiocyanatum JCM 10893
KEGG pathway mthc01320
Organism: Methylorubrum thiocyanatum JCM 10893
The steps and any description are KEGG's general ones. This genome's genes are matched to them by orthology.
Only part of this genome's gene assignments is listed here.
Class: Pathway map

Reactions:
* Sulfate => Adenylyl sulfate. ATP + Sulfate <=> Diphosphate + Adenylyl sulfate (R00529, EC 2.7.7.4). Catalysed by sulfate adenylyltransferase subunit 2: cysD (JCM10893A_16120).
* Sulfite => Hydrogen sulfide. Hydrogen sulfide + 3 NADP+ + 3 H2O <=> Sulfite + 3 NADPH + 3 H+ (R00858, EC 1.8.1.2). Catalysed by sulfite reductase (NADPH) hemoprotein beta-component: cysI_1 (JCM10893A_16080).
* Thiosulfate => Sulfate. Thiosulfate + 5 H2O + 8 Ferricytochrome c <=> 2 Sulfate + 8 Ferrocytochrome c + 10 H+ (R10151). Catalysed by sulfur-oxidizing protein SoxZ: soxZ (JCM10893A_23480).
